One subsystem of SRR9220338.asm1 (Gibbons-Lab/2021_microbiome_course_data), a genome-scale metabolic model of an organism or community that the file does not name: 404 reactions and 331 genes (part 3 of 3).
The model file names no subsystems; reactions are grouped by the subsystem or pathway that their identifiers have in BiGG, VMH, KEGG or MetaCyc, so a group may be only a fragment of its pathway.

reaction | equation | compartment | EC | gene rule | PMID
Phosphatidylglycerophosphate transport via ABC system (n-C14:1, periplasm) | ATP [cytosol] + H2O [cytosol] + Phosphatidylglycerophosphate (ditetradec-7-enoyl, n-C14:1) [cytosol] → ADP [cytosol] + H+ [cytosol] + Phosphatidylglycerophosphate (ditetradec-7-enoyl, n-C14:1) [periplasm] + Phosphate [cytosol] | several | - | k141_19_6 | -
Phosphatidylglycerophosphate transport via ABC system (n-C16:0, periplasm) | ATP [cytosol] + H2O [cytosol] + Phosphatidylglycerophosphate (dihexadecanoyl, n-C16:0) [cytosol] → ADP [cytosol] + H+ [cytosol] + Phosphatidylglycerophosphate (dihexadecanoyl, n-C16:0) [periplasm] + Phosphate [cytosol] | several | - | k141_19_6 | -
Phosphatidylglycerophosphate transport via ABC system (n-C16:1, periplasm) | ATP [cytosol] + H2O [cytosol] + Phosphatidylglycerophosphate (dihexadec-9-enoyl, n-C16:1) [cytosol] → ADP [cytosol] + H+ [cytosol] + Phosphatidylglycerophosphate (dihexadec-9-enoyl, n-C16:1) [periplasm] + Phosphate [cytosol] | several | - | k141_19_6 | -
Phosphatidylglycerophosphate transport via ABC system (n-C18:0, periplasm) | ATP [cytosol] + H2O [cytosol] + Phosphatidylglycerophosphate (dioctadecanoyl, n-C18:0) [cytosol] → ADP [cytosol] + H+ [cytosol] + Phosphatidylglycerophosphate (dioctadecanoyl, n-C18:0) [periplasm] + Phosphate [cytosol] | several | - | k141_19_6 | -
Phosphatidylglycerophosphate transport via ABC system (n-C18:1, periplasm) | ATP [cytosol] + H2O [cytosol] + Phosphatidylglycerophosphate (dioctadec-11-enoyl, n-C18:1) [cytosol] → ADP [cytosol] + H+ [cytosol] + Phosphatidylglycerophosphate (dioctadec-11-enoyl, n-C18:1) [periplasm] + Phosphate [cytosol] | several | - | k141_19_6 | -
Phosphate transport in via three Na+ symporter (periplasm) | 3 Sodium [periplasm] + Phosphate [periplasm] → 3 Sodium [cytosol] + Phosphate [cytosol] | several | - | k141_77_9 | -
Pantothenate sodium symporter (periplasm) | Sodium [periplasm] + (R)-Pantothenate [periplasm] → Sodium [cytosol] + (R)-Pantothenate [cytosol] | several | - | k141_110_9 | -
Propanal transport via channel (periplasm) | Propanal [cytosol] ⇌ Propanal [periplasm] | several | - | - | -
H+/Propionate symporter (periplasm) | H+ [periplasm] + Propionate (n-C3:0) [periplasm] → H+ [cytosol] + Propionate (n-C3:0) [cytosol] | several | - | k141_48_137 | -
Na+/Propionate symporter (periplasm) | Sodium [periplasm] + Propionate (n-C3:0) [periplasm] → Sodium [cytosol] + Propionate (n-C3:0) [cytosol] | several | - | k141_233_119 or k141_48_137 | -
3-phenylpropionate transport via proton symport, reversible (periplasm) | H+ [periplasm] + Phenylpropanoate [periplasm] → H+ [cytosol] + Phenylpropanoate [cytosol] | several | - | k141_240_15 | -
L-Prolinylglycine (Pro-Gly) transport via ABC system (periplasm) | ATP [cytosol] + H2O [cytosol] + L-Prolinylglycine [periplasm] → ADP [cytosol] + H+ [cytosol] + Phosphate [cytosol] + L-Prolinylglycine [cytosol] | several | - | k141_214_11 and k141_214_6 and k141_214_7 and k141_214_8 and k141_214_9 | -
L-proline transport via ABC system (periplasm) | ATP [cytosol] + H2O [cytosol] + L-Proline [periplasm] → ADP [cytosol] + H+ [cytosol] + Phosphate [cytosol] + L-Proline [cytosol] | several | - | k141_34_22 or (k141_52_13 and k141_52_14) or (k141_145_113 and k141_145_114 and k141_145_115) or (k141_34_22 and k141_34_23 and k141_34_24) or (k141_18_1 and k141_18_2 and k141_18_3 and k141_18_4) | -
L-proline reversible transport via proton symport (periplasm) | H+ [periplasm] + L-Proline [periplasm] → H+ [cytosol] + L-Proline [cytosol] | several | - | k141_215_14 or k141_48_90 | -
Na+/Proline-L symporter (periplasm) | Sodium [periplasm] + L-Proline [periplasm] → Sodium [cytosol] + L-Proline [cytosol] | several | - | k141_233_119 | -
Pseudouridine transport via permease | Pseudouridine [periplasm] → Pseudouridine [cytosol] | several | - | k141_94_26 | -
Putrescine transport via ABC system (periplasm) | ATP [cytosol] + H2O [cytosol] + Putrescine [periplasm] → ADP [cytosol] + H+ [cytosol] + Phosphate [cytosol] + Putrescine [cytosol] | several | 3.6.3.31 | k141_2_30 or (k141_190_21 and k141_233_19) or (k141_2_29 and k141_2_30) or (k141_2_29 and k141_2_30 and k141_2_32) or (k141_190_20 and k141_190_21 and k141_190_22 and k141_190_23) or (k141_233_19 and k141_233_20 and k141_233_21 and k141_233_22) or (k141_2_29 and k141_2_30 and k141_2_31 and k141_2_32) | -
Putrescine/ornithine antiporter (periplasm) | Ornithine [cytosol] + Putrescine [periplasm] ⇌ Ornithine [periplasm] + Putrescine [cytosol] | several | - | k141_254_43 | -
Arginine/ornithine antiporter (periplasm) | L-Arginine [periplasm] + Ornithine [cytosol] ⇌ L-Arginine [cytosol] + Ornithine [periplasm] | several | - | k141_159_7 | -
Arginine/agmatine antiport (periplasm) | Agmatine [cytosol] + L-Arginine [periplasm] ⇌ Agmatine [periplasm] + L-Arginine [cytosol] | several | - | k141_48_85 | -
L-arginine transport out via proton antiport (cytoplasm to periplasm) | L-Arginine [cytosol] + H+ [periplasm] → L-Arginine [periplasm] + H+ [cytosol] | several | - | k141_122_1 | -
L-arginine transport via ABC system (periplasm) | L-Arginine [periplasm] + ATP [cytosol] + H2O [cytosol] → ADP [cytosol] + L-Arginine [cytosol] + H+ [cytosol] + Phosphate [cytosol] | several | 3.6.3.21 | (k141_123_220 and k141_18_1) or (k141_141_32 and k141_141_33 and k141_141_34) or (k141_141_32 and k141_141_33 and k141_141_34 and k141_141_36) or (k141_18_1 and k141_18_2 and k141_18_3 and k141_18_4) or (k141_190_13 and k141_190_14 and k141_190_15 and k141_190_16) or (k141_190_13 and k141_190_14 and k141_190_15 and k141_190_16 and k141_190_17) | -
L lysine transport in via proton symport  periplasm | L-Arginine [periplasm] + H+ [periplasm] → L-Arginine [cytosol] + H+ [cytosol] | several | - | k141_204_24 | -
Ornithine transport via ABC system (periplasm) | ATP [cytosol] + H2O [cytosol] + Ornithine [periplasm] → ADP [cytosol] + H+ [cytosol] + Ornithine [cytosol] + Phosphate [cytosol] | several | 3.6.3.21 | (k141_141_32 and k141_141_33 and k141_141_34) or (k141_141_32 and k141_141_33 and k141_141_34 and k141_141_36) or (k141_141_32 and k141_141_33 and k141_190_15 and k141_190_17) | -
Putrescine transport in via proton symport | H+ [periplasm] + Putrescine [periplasm] → H+ [cytosol] + Putrescine [cytosol] | several | - | k141_200_76 or k141_254_43 or k141_256_47 | -
Pyridoxamine import | Pyridoxamine [periplasm] → Pyridoxamine [cytosol] | several | - | - | -
Pyridoxine import | Pyridoxine [periplasm] → Pyridoxine [cytosol] | several | - | - | -
Pyridoxal import | Pyridoxal [periplasm] → Pyridoxal [cytosol] | several | - | - | -
Pyruvate reversible transport via proton symport (periplasm) | H+ [periplasm] + Pyruvate [periplasm] → H+ [cytosol] + Pyruvate [cytosol] | several | - | k141_48_137 | -
Pyruvate transport via sodium symport | Sodium [periplasm] + Pyruvate [periplasm] → Sodium [cytosol] + Pyruvate [cytosol] | several | - | k141_48_137 | -
P methyltoluene passive diffusion | P-methyltoluene [periplasm] → P-methyltoluene [cytosol] | several | - | - | -
Quinateproton symport transport | H+ [periplasm] + Quinate [periplasm] → H+ [cytosol] + Quinate [cytosol] | several | - | k141_216_21 | -
D-ribose transport via ABC system (periplasm) | ATP [cytosol] + H2O [cytosol] + D-Ribose [periplasm] → ADP [cytosol] + H+ [cytosol] + Phosphate [cytosol] + D-Ribose [cytosol] | several | 3.6.3.17 | k141_204_16 or (k141_188_21 and k141_188_22 and k141_188_24) or (k141_188_22 and k141_188_23 and k141_188_24) or (k141_240_26 and k141_74_4 and k141_74_5) or (k141_48_112 and k141_48_113 and k141_48_114) or (k141_74_2 and k141_74_3 and k141_74_4) or (k141_188_21 and k141_188_22 and k141_188_23 and k141_188_24) or (k141_74_2 and k141_74_3 and k141_74_4 and k141_74_5) | -
L-rhamnose transport via proton symport (periplasm) | H+ [periplasm] + L-Rhamnose [periplasm] → H+ [cytosol] + L-Rhamnose [cytosol] | several | - | k141_20_66 | -
Salmochelin S4 transport via ABC system periplasm | ATP [cytosol] + H2O [cytosol] + Salmochelin-S4 [cytosol] → ADP [cytosol] + H+ [cytosol] + Phosphate [cytosol] + Salmochelin-S4 [periplasm] | several | - | k141_19_6 or k141_246_13 | -
Shikimate transport in via proton symport (periplasm) | H+ [periplasm] + Shikimate [periplasm] → H+ [cytosol] + Shikimate [cytosol] | several | - | k141_13_11 or k141_216_21 or k141_23_2 | -
Sulfite transport via ABC system (periplasm) | ATP [cytosol] + H2O [cytosol] + Sulfite [periplasm] → ADP [cytosol] + H+ [cytosol] + Phosphate [cytosol] + Sulfite [cytosol] | several | - | k141_158_19 and k141_158_20 and k141_158_21 and k141_20_56 | -
Sulfate transport via sodium symport | Sodium [periplasm] + Sulfate [periplasm] → Sodium [cytosol] + Sulfate [cytosol] | several | - | k141_141_16 | -
Sulfoacetate transport via ABC system (periplasm) | ATP [cytosol] + H2O [cytosol] + Sulfoacetate [periplasm] → ADP [cytosol] + H+ [cytosol] + Phosphate [cytosol] + Sulfoacetate [cytosol] | several | - | k141_19_28 or k141_205_21 or (k141_19_25 and k141_19_28) or (k141_205_21 and k141_205_22) or (k141_19_25 and k141_19_26 and k141_19_28) or (k141_205_20 and k141_205_21 and k141_205_22) | -
D-tartrate transport via proton symport (3 H) (periplasm) | 3 H+ [periplasm] + D-tartrate [periplasm] → 3 H+ [cytosol] + D-tartrate [cytosol] | several | - | k141_48_78 | -
Taurine transport via ABC system (periplasm) | ATP [cytosol] + H2O [cytosol] + Taurine [periplasm] → ADP [cytosol] + H+ [cytosol] + Phosphate [cytosol] + Taurine [cytosol] | several | 3.6.3.36 | k141_205_21 or (k141_205_21 and k141_205_22) or (k141_19_25 and k141_19_26 and k141_19_28) or (k141_205_20 and k141_205_21 and k141_205_22) | -
Thiocyanate transport via diffusion  periplasm to periplasm | Thiocyanate [periplasm] ⇌ Thiocyanate [cytosol] | several | - | none (spontaneous) | -
Thymidine transport in via proton symport (periplasm) | H+ [periplasm] + Thymidine [periplasm] → H+ [cytosol] + Thymidine [cytosol] | several | - | k141_137_18 or k141_23_6 | -
Thiamine transport via ABC system (periplasm) | ATP [cytosol] + H2O [cytosol] + Thiamin [periplasm] → ADP [cytosol] + H+ [cytosol] + Phosphate [cytosol] + Thiamin [cytosol] | several | - | k141_270_43 and k141_270_44 and k141_270_45 | -
Thymine transport out via proton antiport  periplasm | H+ [periplasm] + Thymine [periplasm] → H+ [cytosol] + Thymine [cytosol] | several | - | k141_237_4 | -
Trinitrotoluene transport via diffusion  periplasm to cytosol  irreversible | 2 4 6 Trinitrotoluene [periplasm] → 2 4 6 Trinitrotoluene [cytosol] | several | - | - | -
Tetracycline transport | H+ [periplasm] + Tetracycline [periplasm] → H+ [cytosol] + Tetracycline [cytosol] | several | - | - | -
Uric acid transporter | H+ [periplasm] + Urate [periplasm] → H+ [cytosol] + Urate [cytosol] | several | - | k141_122_38 | -
Uracil transport in via proton symport (periplasm) | H+ [periplasm] + Uracil [periplasm] → H+ [cytosol] + Uracil [cytosol] | several | - | k141_103_40 or k141_156_11 or k141_233_129 | -
Urea transport via facilitate diffusion (periplasm) | Urea [periplasm] ⇌ Urea [cytosol] | several | - | k141_20_46 | -
Uridine transport in via proton symport (periplasm) | H+ [periplasm] + Uridine [periplasm] → H+ [cytosol] + Uridine [cytosol] | several | - | k141_137_18 or k141_23_6 | -
Xanthine transport in via proton symport (periplasm) | H+ [periplasm] + Xanthine [periplasm] → H+ [cytosol] + Xanthine [cytosol] | several | - | k141_103_40 or k141_122_38 or k141_156_11 | -
Xanthosine transport via proton symport (periplasm) | H+ [periplasm] + Xanthosine [periplasm] → H+ [cytosol] + Xanthosine [cytosol] | several | - | k141_158_3 | -
L-xylulose transport in via proton symport (periplasm) | H+ [periplasm] + L-Xylulose [periplasm] → H+ [cytosol] + L-Xylulose [cytosol] | several | - | k141_228_26 and k141_228_27 and k141_228_28 | -
D-xylose transport via ABC system (periplasm) | ATP [cytosol] + H2O [cytosol] + D-Xylose [periplasm] → ADP [cytosol] + H+ [cytosol] + Phosphate [cytosol] + D-Xylose [cytosol] | several | - | k141_214_35 and k141_228_37 and k141_74_3 | -
D-xylose transport in via proton symport (periplasm) | H+ [periplasm] + D-Xylose [periplasm] → H+ [cytosol] + D-Xylose [cytosol] | several | - | k141_130_2 or k141_230_32 or k141_23_30 | -
4-hydroxybenzoate transport out via antiporter | 4-Hydroxybenzoate [cytosol] + H+ [periplasm] → 4-Hydroxybenzoate [periplasm] + H+ [cytosol] | several | - | k141_110_33 and k141_110_34 | -
UHBZ1t LPAREN pp RPAREN | 4-Hydroxybenzoate [periplasm] + H+ [periplasm] → 4-Hydroxybenzoate [cytosol] + H+ [cytosol] | several | - | k141_204_6 | -
Autoinducer-2 ABC transporter | ATP [cytosol] + H2O [cytosol] + (2R,4S)-2-methyl-2,3,3,4-tetrahydroxytetrahydrofuran [periplasm] → ADP [cytosol] + H+ [cytosol] + (2R,4S)-2-methyl-2,3,3,4-tetrahydroxytetrahydrofuran [cytosol] + Phosphate [cytosol] | several | - | k141_81_4 and k141_81_5 and k141_81_6 and k141_81_7 | -
Quorum signal AI-2 exporter | (2R,4S)-2-methyl-2,3,3,4-tetrahydroxytetrahydrofuran [cytosol] → (2R,4S)-2-methyl-2,3,3,4-tetrahydroxytetrahydrofuran [periplasm] | several | - | k141_159_11 | -
L-alanine transport via ABC system (periplasm) | L-Alanine [periplasm] + ATP [cytosol] + H2O [cytosol] → ADP [cytosol] + L-Alanine [cytosol] + H+ [cytosol] + Phosphate [cytosol] | several | - | (k141_145_113 and k141_145_114 and k141_145_115) or (k141_145_113 and k141_145_114 and k141_145_115 and k141_145_116 and k141_145_117) or (k141_145_113 and k141_145_114 and k141_145_115 and k141_145_116 and k141_145_119) | -
L-alanine export via facilited diffusion | L-Alanine [cytosol] → L-Alanine [periplasm] | several | - | k141_34_13 | -
L-alanine transport in via proton symport (periplasm) | L-Alanine [periplasm] + H+ [periplasm] → L-Alanine [cytosol] + H+ [cytosol] | several | - | k141_24_12 or k141_48_70 or k141_95_31 | -
L-alanine transport in via sodium symport (periplasm) | L-Alanine [periplasm] + Sodium [periplasm] → L-Alanine [cytosol] + Sodium [cytosol] | several | - | k141_176_3 | -
L-arabinose transport via ABC system (periplasm) | L-Arabinose [periplasm] + ATP [cytosol] + H2O [cytosol] → ADP [cytosol] + L-Arabinose [cytosol] + H+ [cytosol] + Phosphate [cytosol] | several | 3.6.3.17 | k141_123_204 and k141_123_205 and k141_123_206 | -
L-arabinose transport via proton antiport (periplasm) | L-Arabinose [cytosol] + H+ [periplasm] → L-Arabinose [periplasm] + H+ [cytosol] | several | - | k141_81_19 | -
L-arabinose transport via proton symport (periplasm) | L-Arabinose [periplasm] + H+ [periplasm] → L-Arabinose [cytosol] + H+ [cytosol] | several | - | k141_230_32 | -
Lysine/Cadaverine antiporter (periplasm) | 1,5-Diaminopentane [cytosol] + H+ [periplasm] + L-Lysine [periplasm] → 1,5-Diaminopentane [periplasm] + H+ [cytosol] + L-Lysine [cytosol] | several | - | k141_48_68 | -
L-lysine transport out via proton antiport (cytoplasm to periplasm) | H+ [periplasm] + L-Lysine [cytosol] → H+ [cytosol] + L-Lysine [periplasm] | several | - | k141_122_1 or k141_190_2 | -
L-lysine transport via ABC system (periplasm) | ATP [cytosol] + H2O [cytosol] + L-Lysine [periplasm] → ADP [cytosol] + H+ [cytosol] + L-Lysine [cytosol] + Phosphate [cytosol] | several | 3.6.3.21 | (k141_123_220 and k141_18_1) or (k141_141_32 and k141_141_33 and k141_141_34) or (k141_141_32 and k141_141_33 and k141_141_34 and k141_141_36) or (k141_141_32 and k141_141_33 and k141_190_15 and k141_190_17) or (k141_141_34 and k141_141_36 and k141_18_1 and k141_190_16) | -
L-lysine transport in via proton symport (periplasm) | H+ [periplasm] + L-Lysine [periplasm] → H+ [cytosol] + L-Lysine [cytosol] | several | - | k141_204_24 | -
Cadmium (Cd+2) transport out via proton antiport (periplasm) | Cadmium [cytosol] + H+ [periplasm] + Potassium [periplasm] → Cadmium [periplasm] + H+ [cytosol] + Potassium [cytosol] | several | - | k141_173_7 or k141_190_130 or (k141_173_7 and k141_20_58) | -
Ammonium transport out via K+ antiport (periplasm) | Potassium [cytosol] + Ammonium [periplasm] → Potassium [periplasm] + Ammonium [cytosol] | several | - | k141_246_10 | -
Cobalt transport out via proton antiporter (periplasm) | Co2+ [cytosol] + H+ [periplasm] + Potassium [periplasm] → Co2+ [periplasm] + H+ [cytosol] + Potassium [cytosol] | several | - | k141_173_7 or k141_190_130 or (k141_173_7 and k141_20_58) | -
Iron(II) transport out via antiport (periplasm) | Fe2+ [cytosol] + H+ [periplasm] + Potassium [periplasm] → Fe2+ [periplasm] + H+ [cytosol] + Potassium [cytosol] | several | - | k141_173_7 or (k141_173_7 and k141_20_58) | -
Iron (II) transport via ABC system (GTP) (periplasm) | Fe2+ [periplasm] + GTP [cytosol] + H2O [cytosol] → Fe2+ [cytosol] + GDP [cytosol] + H+ [cytosol] + Phosphate [cytosol] | several | - | k141_145_68 | -
H+/K+ gastric/non-gastric P-ATPase and ABC ATPase (periplasm) | ATP [cytosol] + H2O [cytosol] + Potassium [periplasm] → ADP [cytosol] + H+ [periplasm] + Potassium [cytosol] + Phosphate [cytosol] | several | 3.6.3.10, 3.6.3.12 | k141_254_48 and k141_254_49 and k141_254_50 | -
Nickel transport out via antiport (periplasm) | H+ [periplasm] + Potassium [periplasm] + Nickel [cytosol] → H+ [cytosol] + Potassium [cytosol] + Nickel [periplasm] | several | - | k141_173_7 or k141_190_130 or (k141_173_7 and k141_20_58) | -
Zinc transport out via antiport (periplasm) | H+ [periplasm] + Potassium [periplasm] + Zinc [cytosol] → H+ [cytosol] + Potassium [cytosol] + Zinc [periplasm] | several | - | k141_173_7 or k141_190_130 or (k141_173_7 and k141_20_58) | -
D-carnitine transport via ABC system (periplasm) | ATP [cytosol] + D-Carnitine [periplasm] + H2O [cytosol] → ADP [cytosol] + D-Carnitine [cytosol] + H+ [cytosol] + Phosphate [cytosol] | several | - | k141_34_22 and k141_34_23 and k141_34_24 | -
L-carnitine/D-carnitine antiporter (periplasm) | D-Carnitine [cytosol] + L-Carnitine [periplasm] → D-Carnitine [periplasm] + L-Carnitine [cytosol] | several | - | k141_270_71 | -
D-carnitine outward transport (H+ antiport) | D-Carnitine [periplasm] + H+ [periplasm] → D-Carnitine [cytosol] + H+ [cytosol] | several | - | k141_48_90 | -
Chromate transport via ABC system (periplasm) | ATP [cytosol] + Chromate [periplasm] + H2O [cytosol] → ADP [cytosol] + Chromate [cytosol] + H+ [cytosol] + Phosphate [cytosol] | several | - | k141_158_19 and k141_158_20 and k141_158_21 and k141_20_56 | -
Chromate transport out via proton antiport (cytoplasm to periplasm) | Chromate [cytosol] + H+ [periplasm] → Chromate [periplasm] + H+ [cytosol] | several | - | - | -
L-cysteine export via ABC system (cytoplasm to periplasm) | ATP [cytosol] + L-Cysteine [cytosol] + H2O [cytosol] → ADP [cytosol] + L-Cysteine [periplasm] + H+ [cytosol] + Phosphate [cytosol] | several | 3.6.3.21 | k141_134_15 and k141_134_16 | -
L-cysteine uptake via ABC system (periplasm) | ATP [cytosol] + L-Cysteine [periplasm] + H2O [cytosol] → ADP [cytosol] + L-Cysteine [cytosol] + H+ [cytosol] + Phosphate [cytosol] | several | 3.6.3.21 | k141_123_219 and k141_123_220 and k141_123_222 | -
L-cysteine export via facilitated transport | L-Cysteine [cytosol] → L-Cysteine [periplasm] | several | - | k141_240_59 or k141_81_30 | -
D-arabinose transport via ABC system (periplasm) | D Arabinose [periplasm] + ATP [cytosol] + H2O [cytosol] → ADP [cytosol] + D Arabinose [cytosol] + H+ [cytosol] + Phosphate [cytosol] | several | - | k141_123_204 and k141_123_205 and k141_123_206 | -
D-arabinose transport via proton antiport (periplasm) | D Arabinose [cytosol] + H+ [periplasm] → D Arabinose [periplasm] + H+ [cytosol] | several | - | k141_81_19 | -
D-arabinose transport via proton symport (periplasm) | D Arabinose [periplasm] + H+ [periplasm] → D Arabinose [cytosol] + H+ [cytosol] | several | - | k141_230_32 | -
Formate transport via proton symport (uptake only, periplasm) | Formate [periplasm] + H+ [periplasm] → Formate [cytosol] + H+ [cytosol] | several | - | k141_103_35 or k141_127_13 or k141_49_5 | -
Formate transport via diffusion (cytoplasm to periplasm) | Formate [cytosol] → Formate [periplasm] | several | - | k141_103_35 or k141_49_5 | -
Oxalate:Formate antiporter (periplasm) | Formate [cytosol] + Oxalate [periplasm] ⇌ Formate [periplasm] + Oxalate [cytosol] | several | - | k141_214_13 | -
Glycine transport in via proton symport (periplasm) | Glycine [periplasm] + H+ [periplasm] → Glycine [cytosol] + H+ [cytosol] | several | - | k141_123_108 or k141_24_12 or k141_95_31 | -
Glycine transport via facillitated diffusion | Glycine [cytosol] ⇌ Glycine [periplasm] | several | - | k141_20_46 | -
Glycine transport in via sodium symport (periplasm) | Glycine [periplasm] + Sodium [periplasm] → Glycine [cytosol] + Sodium [cytosol] | several | - | k141_176_3 | -
Guanosine transport in via proton symport (periplasm) | Guanosine [periplasm] + H+ [periplasm] → Guanosine [cytosol] + H+ [cytosol] | several | - | k141_23_6 | -
Guanosine transport out via proton antiport (periplasm) | Guanosine [cytosol] + H+ [periplasm] → Guanosine [periplasm] + H+ [cytosol] | several | - | k141_130_15 | -
Glutathione export via ABC system (cytoplasm to periplasm) | ATP [cytosol] + Reduced glutathione [cytosol] + H2O [cytosol] → ADP [cytosol] + Reduced glutathione [periplasm] + H+ [cytosol] + Phosphate [cytosol] | several | - | k141_246_12 or (k141_134_15 and k141_134_16) | -
Reduced glutathione via ABC system (periplasm) | ATP [cytosol] + Reduced glutathione [periplasm] + H2O [cytosol] → ADP [cytosol] + Reduced glutathione [cytosol] + H+ [cytosol] + Phosphate [cytosol] | several | - | k141_190_47 and k141_190_48 and k141_190_49 and k141_190_50 | -
L-isoleucine transport via ABC system (periplasm) | ATP [cytosol] + H2O [cytosol] + L-Isoleucine [periplasm] → ADP [cytosol] + H+ [cytosol] + L-Isoleucine [cytosol] + Phosphate [cytosol] | several | - | (k141_145_113 and k141_145_114 and k141_145_115 and k141_145_119) or (k141_18_1 and k141_18_2 and k141_18_3 and k141_18_4) or (k141_145_113 and k141_145_114 and k141_145_115 and k141_145_116 and k141_145_117) or (k141_145_113 and k141_145_114 and k141_145_115 and k141_145_116 and k141_145_119) | -
L-isoleucine transport out via proton antiport (periplasm) | H+ [periplasm] + L-Isoleucine [cytosol] → H+ [cytosol] + L-Isoleucine [periplasm] | several | - | k141_48_60 | -
L-isoleucine reversible transport via proton symport (periplasm) | H+ [periplasm] + L-Isoleucine [periplasm] → H+ [cytosol] + L-Isoleucine [cytosol] | several | - | k141_215_15 | -
Inosine transport in via proton symport (periplasm) | H+ [periplasm] + Inosine [periplasm] → H+ [cytosol] + Inosine [cytosol] | several | - | k141_137_18 or k141_158_3 or k141_23_6 | -
Inosine transport out via proton antiport (perisplasm) | H+ [periplasm] + Inosine [cytosol] → H+ [cytosol] + Inosine [periplasm] | several | - | k141_130_15 | -
Lactose transport via proton aniport (periplasm) | H+ [periplasm] + Lactose [cytosol] → H+ [cytosol] + Lactose [periplasm] | several | - | k141_81_19 or k141_94_20 | -
Lactose transport via proton symport (periplasm) | H+ [periplasm] + Lactose [periplasm] → H+ [cytosol] + Lactose [cytosol] | several | - | k141_205_2 | -
L-leucine transport via ABC system (periplasm) | ATP [cytosol] + H2O [cytosol] + L-Leucine [periplasm] → ADP [cytosol] + H+ [cytosol] + L-Leucine [cytosol] + Phosphate [cytosol] | several | - | (k141_145_113 and k141_145_114 and k141_145_115) or (k141_145_113 and k141_145_114 and k141_145_115 and k141_145_116) or (k141_145_113 and k141_145_114 and k141_145_115 and k141_145_119) or (k141_18_1 and k141_18_2 and k141_18_3 and k141_18_4) or (k141_145_113 and k141_145_114 and k141_145_115 and k141_145_116 and k141_145_117) or (k141_145_113 and k141_145_114 and k141_145_115 and k141_145_116 and k141_145_119) | -
L-leucine transport out via proton antiport (periplasm) | H+ [periplasm] + L-Leucine [cytosol] → H+ [cytosol] + L-Leucine [periplasm] | several | - | k141_123_105 or k141_48_60 | -
L-leucine reversible transport via proton symport (periplasm) | H+ [periplasm] + L-Leucine [periplasm] → H+ [cytosol] + L-Leucine [cytosol] | several | - | k141_215_15 | -
Melibiose transport in via symport (periplasm) | H+ [periplasm] + Melibiose [periplasm] → H+ [cytosol] + Melibiose [cytosol] | several | - | k141_130_2 or k141_205_2 or k141_242_82 | -
Melibiose transport in via antiport (periplasm) | H+ [periplasm] + Melibiose [cytosol] → H+ [cytosol] + Melibiose [periplasm] | several | - | k141_81_19 | -
L-methionine transport via ABC system (periplasm) | ATP [cytosol] + H2O [cytosol] + L-Methionine [periplasm] → ADP [cytosol] + H+ [cytosol] + L-Methionine [cytosol] + Phosphate [cytosol] | several | - | (k141_104_14 and k141_104_15) or (k141_104_13 and k141_104_14 and k141_104_15) or (k141_18_1 and k141_18_2 and k141_18_3 and k141_18_4) | -
L-methionine tranport out via proton antiport (periplasm) | H+ [periplasm] + L-Methionine [cytosol] → H+ [cytosol] + L-Methionine [periplasm] | several | - | k141_123_105 or k141_48_60 | -
Manganese transport in via permease (no H+) | Manganese [cytosol] → Manganese [periplasm] | several | - | k141_123_129 | -
Manganese (Mn+2) transport in via proton symport (periplasm) | H+ [periplasm] + Manganese [periplasm] → H+ [cytosol] + Manganese [cytosol] | several | - | k141_137_16 or (k141_144_3 and k141_144_4 and k141_144_5) | -
Protoheme transport via ABC system  periplasm to cytosol | ATP [cytosol] + H2O [cytosol] + Protoheme [periplasm] → ADP [cytosol] + H+ [cytosol] + Protoheme [cytosol] + Phosphate [cytosol] | several | - | k141_105_10 and k141_105_11 and k141_105_6 and k141_258_9 | -
Protoheme transport via ABC system (periplasm) | ATP [cytosol] + H2O [cytosol] + Protoheme [cytosol] → ADP [cytosol] + H+ [cytosol] + Protoheme [periplasm] + Phosphate [cytosol] | several | 3.6.3.41 | (k141_107_81 and k141_107_82 and k141_107_83) or (k141_107_81 and k141_107_82 and k141_107_83 and k141_107_84 and k141_107_85) | -
L-phenylalanine reversible transport via proton symport (periplasm) | H+ [periplasm] + L-Phenylalanine [periplasm] → H+ [cytosol] + L-Phenylalanine [cytosol] | several | - | k141_115_2 or k141_145_132 or k141_173_6 or k141_270_2 | -
L-phenylalanine transport out (periplasm) | L-Phenylalanine [cytosol] → L-Phenylalanine [periplasm] | several | - | k141_115_2 | -
L-serine reversible transport via proton symport (periplasm) | H+ [periplasm] + L-Serine [periplasm] → H+ [cytosol] + L-Serine [cytosol] | several | - | k141_202_21 or k141_230_80 | -
L-serine export via facilitated transport | L-Serine [cytosol] → L-Serine [periplasm] | several | - | k141_81_30 | -
L-serine via sodium symport (periplasm) | Sodium [periplasm] + L-Serine [periplasm] → Sodium [cytosol] + L-Serine [cytosol] | several | - | k141_227_9 | -
Spermidine transport via ABC system (periplasm) | ATP [cytosol] + H2O [cytosol] + Spermidine [periplasm] → ADP [cytosol] + H+ [cytosol] + Phosphate [cytosol] + Spermidine [cytosol] | several | 3.6.3.31 | (k141_190_21 and k141_233_19) or (k141_2_29 and k141_2_30) or (k141_2_29 and k141_2_30 and k141_2_32) or (k141_233_19 and k141_233_20 and k141_233_21 and k141_233_22) or (k141_2_29 and k141_2_30 and k141_2_31 and k141_2_32) | -
Spermidine transport out via proton antiport (periplasm) | H+ [periplasm] + Spermidine [cytosol] → H+ [cytosol] + Spermidine [periplasm] | several | - | k141_159_12 and k141_159_13 | -
L-threonine transport via ABC system (periplasm) | ATP [cytosol] + H2O [cytosol] + L-Threonine [periplasm] → ADP [cytosol] + H+ [cytosol] + Phosphate [cytosol] + L-Threonine [cytosol] | several | - | (k141_145_113 and k141_145_114 and k141_145_115 and k141_145_116 and k141_145_117) or (k141_145_113 and k141_145_114 and k141_145_115 and k141_145_116 and k141_145_119) | -
L-threonine efflux transport via proton antiport (periplasm) | H+ [periplasm] + L-Threonine [cytosol] → H+ [cytosol] + L-Threonine [periplasm] | several | - | k141_190_69 or k141_95_55 | -
L-threonine reversible transport via proton symport (periplasm) | H+ [periplasm] + L-Threonine [periplasm] → H+ [cytosol] + L-Threonine [cytosol] | several | - | k141_202_21 | -
L-threonine  via sodium symport (periplasm) | Sodium [periplasm] + L-Threonine [periplasm] → Sodium [cytosol] + L-Threonine [cytosol] | several | - | k141_227_9 | -
L-tryptophan reversible transport via proton symport (periplasm) | H+ [periplasm] + L-Tryptophan [periplasm] → H+ [cytosol] + L-Tryptophan [cytosol] | several | - | k141_115_2 or k141_145_132 or k141_201_38 or k141_270_2 or k141_93_60 | -
L-tryptophan transport out (periplasm) | L-Tryptophan [cytosol] → L-Tryptophan [periplasm] | several | - | k141_115_2 | -
L-tyrosine reversible transport via proton symport (periplasm) | H+ [periplasm] + L-Tyrosine [periplasm] → H+ [cytosol] + L-Tyrosine [cytosol] | several | - | k141_115_2 or k141_123_212 or k141_145_132 or k141_173_6 or k141_270_2 | -
L-tyrosine transport out (periplasm) | L-Tyrosine [cytosol] → L-Tyrosine [periplasm] | several | - | k141_115_2 | -
L-valine transport via ABC system (periplasm) | ATP [cytosol] + H2O [cytosol] + L-Valine [periplasm] → ADP [cytosol] + H+ [cytosol] + Phosphate [cytosol] + L-Valine [cytosol] | several | - | (k141_145_113 and k141_145_114 and k141_145_115 and k141_145_119) or (k141_18_1 and k141_18_2 and k141_18_3 and k141_18_4) or (k141_145_113 and k141_145_114 and k141_145_115 and k141_145_116 and k141_145_117) or (k141_145_113 and k141_145_114 and k141_145_115 and k141_145_116 and k141_145_119) | -
L-valine transport out via proton antiport (periplasm) | H+ [periplasm] + L-Valine [cytosol] → H+ [cytosol] + L-Valine [periplasm] | several | - | k141_48_60 or (k141_34_26 and k141_34_27) | -
L-valine reversible transport via proton symport (periplasm) | H+ [periplasm] + L-Valine [periplasm] → H+ [cytosol] + L-Valine [cytosol] | several | - | k141_215_15 or (k141_34_26 and k141_34_27) | -

Subsystem: Transport, Inner Membrane